Xylene degradation in Coprococcus sp. ART55/1
Subsystem of Path2Models BMID000000142433, a genome-scale metabolic model of Coprococcus sp. ART55/1. It holds 2 reactions and 1 gene.
The model assigns no subsystems; reactions are grouped by the KEGG pathway of their KEGG reaction, so a group may be only a fragment of its pathway. Arrows are two-way because the pipeline did not curate directions.

- pyruvate + acetaldehyde ⇌ 4-hydroxy-2-oxopentanoate in the intracellular. 4-hydroxy-2-oxopentanoate pyruvate-lyase (acetaldehyde-forming) (EC 4.1.3.39), encoded by CCU_13650.
- pyruvate + propanal ⇌ 4-hydroxy-2-oxohexanoate in the intracellular. R05298 (EC 4.1.3.-, 4.1.3.39), encoded by CCU_13650.